Organism: Drosophila melanogaster
Category: Metabolic

Summary
A triglyceride (TG, triacylglycerol, TAG, or triacylglyceride) is an ester derived from glycerol and three fatty acids. Triglycerides are the main constituents of body fat in humans and other animals, as well as vegetable fat (Wikipedia). De novo biosynthesis of triglycerides is also known as the phosphatidic acid pathway. All membrane-localized enzymes are coloured dark green in the image. First, dihydroxyacetone phosphate (or glycerone phosphate) from glycolysis is used by the cytoplasmic enzyme glycerol-3-phosphate dehydrogenase [NAD(+)] to synthesize sn-glycerol 3-phosphate. Second, the mitochondrial outer membrane enzyme glycerol-3-phosphate acyltransferase esterifies an acyl-group to the sn-1 position of sn-glycerol 3-phosphate to form 1-acyl-sn-glycerol 3-phosphate (lysophosphatidic acid or LPA). The next three steps are localized to the endoplasmic reticulum membrane. The enzyme 1-acyl-sn-glycerol-3-phosphate acyltransferase converts LPA into phosphatidic acid (1,2-diacyl-sn-glycerol 3-phosphate) by esterifying an acyl-group to the sn-2 position of the glycerol backbone. Next, phosphatidate phosphatase catalyzes the conversion of phosphatidic acid into diacylglycerol. Last, the enzyme diacylglycerol O-acyltransferase synthesizes triacylglycerol from diacylglycerol and a fatty acyl-CoA.

Proteins
Putative phosphatidate phosphatase (wun, Q9V576); BcDNA.GH07066 (mino, Q9Y137); O-acyltransferase (CG8112, Q8MYW9); 1-acyl-sn-glycerol-3-phosphate acyltransferase (Agpat1, Q9VYJ4); Glycerol-3-phosphate dehydrogenase [NAD(+)], cytoplasmic (Gpdh, Q9VML0)

Metabolites
Coenzyme A; DG(16:0/18:2(9Z,12Z)/0:0); Dihydroxyacetone phosphate; Docosanoyl-CoA; Glycerol 3-phosphate; Hydrogen Ion; LPA(16:0/0:0); Linoleoyl-CoA; NAD; NADH; PA(16:0/18:2(9Z,12Z)); Palmityl-CoA; Phosphate; TG(16:0/18:2(9Z,12Z)/22:0); Water

Reactions
1. NADH + Dihydroxyacetone phosphate + Hydrogen Ion => NAD + Glycerol 3-phosphate; catalyst: Glycerol-3-phosphate dehydrogenase [NAD(+)], cytoplasmic (Gpdh)
2. Palmityl-CoA + Glycerol 3-phosphate => Coenzyme A + LPA(16:0/0:0); catalyst: BcDNA.GH07066 (mino)
3. Transport: LPA(16:0/0:0) [Mitochondrial Outer Membrane] => LPA(16:0/0:0) [Endoplasmic Reticulum Membrane]
4. Linoleoyl-CoA + LPA(16:0/0:0) => Coenzyme A + PA(16:0/18:2(9Z,12Z)); catalyst: 1-acyl-sn-glycerol-3-phosphate acyltransferase (Agpat1)
5. Water + PA(16:0/18:2(9Z,12Z)) => DG(16:0/18:2(9Z,12Z)/0:0) + Phosphate; catalyst: Phosphatidate phosphatase (wun)
6. DG(16:0/18:2(9Z,12Z)/0:0) + Docosanoyl-CoA => Coenzyme A + TG(16:0/18:2(9Z,12Z)/22:0); catalyst: O-acyltransferase (CG8112)

Linked pathways
Glycolysis via Dihydroxyacetone phosphate

Pathway: De Novo Triacylglycerol Biosynthesis TG(16:0/18:2(9Z,12Z)/22:0) (SMP0095986, PW097009)